One subsystem of Peptostreptococcus_stomatis_DSM_17678 (opencobra/cobratoolbox), a genome-scale metabolic model of Peptostreptococcus stomatis DSM 17678: 6 reactions and 6 genes.

- D-Glutamate ⇌ L-glutamate(1-) in the cytosol. glutamate racemase (EC 5.1.1.3), encoded by 596315.3.peg.88.
- ATP + L-glutamate(1-) + Ammonium → ADP + L-glutamine + H+ + phosphate in the cytosol. Glutamine Synthetase (EC 6.3.1.2), encoded by 596315.3.peg.127.
- 2 L-glutamate(1-) + NADP+ ⇌ 2-Oxoglutarate + L-glutamine + H+ + NADPH in the cytosol. L-Glutamate:NADP+ oxidoreductase (transaminating), encoded by unknown gene and g.2602.peg.1685.
- 2-Oxoglutarate + L-glutamine + H+ + NADPH → 2 L-glutamate(1-) + NADP+ in the cytosol. glutamate synthase (NADPH) (EC 1.4.1.13), encoded by 596315.3.peg.855.
- L-glutamate(1-) + H+ → 4-Aminobutanoate + CO2 in the cytosol. Glutamate Decarboxylase (EC 4.1.1.15), encoded by g.2602.peg.1172.
- L-glutamate(1-) + H2O + NAD+ → 2-Oxoglutarate + H+ + NADH + Ammonium in the cytosol. glutamate dehydrogenase (NAD) (EC 1.4.1.2, 1.4.1.3, 1.4.1.4), encoded by 596315.3.peg.556.

Subsystem: Glutamate metabolism